Path2Models BMID000000142796: Glucosinolate biosynthesis
Organism: Campylobacter jejuni subsp. jejuni NCTC 11168-BN148
3 reactions and 1 gene.
The model assigns no subsystems; reactions are grouped by the KEGG pathway of their KEGG reaction, so a group may be only a fragment of its pathway. Arrows are two-way because the pipeline did not curate directions.

1. L-Valine:2-oxoglutarate aminotransferase (MNXR32586_i), EC 2.6.1.42, 2.6.1.6
   3-methyl-2-oxobutanoate + L-glutamate <-> L-valine zwitterion + 2-oxoglutarate  (intracellular)
   Genes: BN148_0269c
   KEGG R01214

2. L-Isoleucine:2-oxoglutarate aminotransferase (MNXR31743_i), EC 2.6.1.42, 2.6.1.67
   2-oxoglutarate + L-isoleucine zwitterion <-> (S)-3-methyl-2-oxovalerate + L-glutamate  (intracellular)
   Genes: BN148_0269c
   KEGG R02199

3. L-Leucine:2-oxoglutarate aminotransferase (MNXR31792_i), EC 2.6.1.42, 2.6.1.6, 2.6.1.67
   4-methyl-2-oxopentanoate + L-glutamate <-> L-leucine zwitterion + 2-oxoglutarate  (intracellular)
   Genes: BN148_0269c
   KEGG R01090